AGORA2 Bifidobacterium animalis subsp lactis B420: Glycerophospholipid metabolism
Organism: Bifidobacterium animalis subsp lactis B420
134 reactions and 33 genes.

1. myristoyl-1-acylglycerol-3-phosphate O-acyltransferase (ACOAAGPAT140), EC 2.3.1.51
   1-tetradecanoyl-sn-glycerol 3-phosphate + Tetradecanoyl-CoA (n-C14:0CoA) => CoA + 1,2-ditetradecanoyl-sn-glycerol 3-phosphate  (cytosol)
   Genes: W7Y_RS01225 or WP_004217603.1 or WP_004268317.1 or W7Y_RS05490

2. CDP-diacylglycerol synthetase (n-C14:0) (DASYN140), EC 2.7.7.41
   CTP + H+ + 1,2-ditetradecanoyl-sn-glycerol 3-phosphate => CDP-1,2-ditetradecanoylglycerol + Diphosphate  (cytosol)
   Genes: W7Y_RS03845

3. Phosphatidylglycerol synthase (n-C14:0) (PGSA140), EC 2.7.8.5
   CDP-1,2-ditetradecanoylglycerol + Glycerol 3-phosphate => CMP + H+ + Phosphatidylglycerophosphate (ditetradecanoyl, n-C14:0)  (cytosol)
   Genes: WP_004217950.1 or W7Y_RS03925 or W7Y_RS05540 or W7Y_RS04080 or WP_012619879.1

4. palmitoyl-1-acylglycerol-3-phosphate O-acyltransferase (ACOAAGPAT160), EC 2.3.1.51
   1-hexadecanoyl-sn-glycerol 3-phosphate + Palmitoyl-CoA (n-C16:0CoA) => CoA + 1,2-dihexadecanoyl-sn-glycerol 3-phosphate  (cytosol)
   Genes: WP_004217603.1 or WP_004268317.1 or W7Y_RS01225 or W7Y_RS05490

5. CDP-diacylglycerol synthetase (n-C16:0) (DASYN160), EC 2.7.7.41
   CTP + H+ + 1,2-dihexadecanoyl-sn-glycerol 3-phosphate => CDP-1,2-dihexadecanoylglycerol + Diphosphate  (cytosol)
   Genes: W7Y_RS03845

6. Phosphatidylglycerol synthase (n-C16:0) (PGSA160), EC 2.7.8.5
   CDP-1,2-dihexadecanoylglycerol + Glycerol 3-phosphate => CMP + H+ + Phosphatidylglycerophosphate (dihexadecanoyl, n-C16:0)  (cytosol)
   Genes: WP_012619879.1 or W7Y_RS03925 or WP_004217950.1 or W7Y_RS05540 or W7Y_RS04080

7. stearoyl-1-acylglycerol-3-phosphate O-acyltransferase (ACOAAGPAT180), EC 2.3.1.51
   1-octadecanoyl-sn-glycerol 3-phosphate + Stearoyl-CoA (n-C18:0CoA) => CoA + 1,2-dioctadecanoyl-sn-glycerol 3-phosphate  (cytosol)
   Genes: WP_004268317.1 or WP_004217603.1 or W7Y_RS01225 or W7Y_RS05490

8. CDP-diacylglycerol synthetase (n-C18:0) (DASYN180), EC 2.7.7.41
   CTP + H+ + 1,2-dioctadecanoyl-sn-glycerol 3-phosphate => CDP-1,2-dioctadecanoylglycerol + Diphosphate  (cytosol)
   Genes: W7Y_RS03845

9. Phosphatidylglycerol synthase (n-C18:0) (PGSA180), EC 2.7.8.5
   CDP-1,2-dioctadecanoylglycerol + Glycerol 3-phosphate => CMP + H+ + Phosphatidylglycerophosphate (dioctadecanoyl, n-C18:0)  (cytosol)
   Genes: W7Y_RS05540 or WP_004217950.1 or W7Y_RS03925 or W7Y_RS04080 or WP_012619879.1

10. phosphatidylglycerol phosphate phosphatase (n-C18:0) (PGPP180), EC 3.1.3.27
   H2O + Phosphatidylglycerophosphate (dioctadecanoyl, n-C18:0) => Phosphatidylglycerol (dioctadecanoyl, n-C18:0) + phosphate  (cytosol)

11. stearoyl-cardiolipin synthase (CLPNS180), EC 2.7.8.-
   2 Phosphatidylglycerol (dioctadecanoyl, n-C18:0) <=> cardiolipin (tetraoctadecanoyl, n-C18:0) + Glycerol  (cytosol)

12. anteisoheptadecanoyl-cardiolipin synthase (CLPNSAI17), EC 2.7.8.-
   2 Phosphatidylglycerol (14-methyl-hexadecanoyl, anteiso-C17) <=> cardiolipin (14-methyl-hexadecanoyl, anteiso-C17) + Glycerol  (cytosol)

13. isoheptadecanoyl-cardiolipin synthase (CLPNSI17), EC 2.7.8.-
   2 Phosphatidylglycerol (15-methyl-hexadecanoyl, iso-C17) <=> cardiolipin (15-methyl-hexadecanoyl, iso-C17) + Glycerol  (cytosol)

14. Glycerol dehydrogenase (GLYCDx), EC 1.1.1.6
   Glycerol + NAD+ => glycerone + H+ + NADH  (cytosol)
   Genes: W7Y_RS02895 or W7Y_RS02895

15. Phosphatidylserine syntase (n-C18:0) (PSSA180), EC 2.7.8.8
   CDP-1,2-dioctadecanoylglycerol + L-serine => CMP + H+ + phosphatidylserine (dioctadecanoyl, n-C18:0)  (cytosol)

16. Phosphatidylserine decarboxylase (n-C18:0) (PSD180), EC 4.1.1.65
   H+ + phosphatidylserine (dioctadecanoyl, n-C18:0) => CO2 + phosphatidylethanolamine (dioctadecanoyl, n-C18:0)  (cytosol)

17. anteisopentadecanoyl-1-acylglycerol-3-phosphate O-acyltransferase (ACOAAGPATAI15), EC 2.3.1.51
   1-anteisopentadecanoyl-sn-glycerol 3-phosphate (12-methyl-tetradecanoyl, anteiso-C15) + fa4coa,Anteiso-C15:0 CoA Anteisopentadecanoyl-CoA => CoA + H+ + 1,2-dianteisopentadecanoyl-sn-glycerol 3-phosphate (12-methyl-tetradecanoyl, anteiso-C15)  (cytosol)
   Genes: WP_004217603.1 or WP_004268317.1 or W7Y_RS01225 or W7Y_RS05490

18. anteisopentadecanoyl-phosphatidate cytidylyltransferase (DASYNAI15), EC 2.7.7.41
   CTP + H+ + 1,2-dianteisopentadecanoyl-sn-glycerol 3-phosphate (12-methyl-tetradecanoyl, anteiso-C15) => CDP-1,2-dianteisopentadecanoylglycerol (12-methyl-tetradecanoyl, anteiso-C15) + Diphosphate  (cytosol)
   Genes: W7Y_RS03845

19. anteisopentadecanoyl-CDPdiacylglycerolsn-glycerol-3-phosphate 3-phosphatidyltransferase (PGSAAI15), EC 2.7.8.5
   CDP-1,2-dianteisopentadecanoylglycerol (12-methyl-tetradecanoyl, anteiso-C15) + Glycerol 3-phosphate => CMP + H+ + Phosphatidylglycerophosphate (12-methyl-tetradecanoyl, anteiso-C15)  (cytosol)
   Genes: WP_012619879.1 or W7Y_RS04080 or W7Y_RS05540 or WP_004217950.1 or W7Y_RS03925

20. isotetradecanoyl-1-acylglycerol-3-phosphate O-acyltransferase (ACOAAGPATI14), EC 2.3.1.51
   1-isotetradecanoyl-sn-glycerol 3-phosphate (12-methyl-tridecanoyl, iso-C14) + fa1coa,Iso-C14:0 CoA Isotetradecanoyl-CoA => CoA + H+ + 1,2-diisotetradecanoyl-sn-glycerol 3-phosphate (12-methyl-tridecanoyl, iso-C14)  (cytosol)
   Genes: WP_004268317.1 or WP_004217603.1 or W7Y_RS01225 or W7Y_RS05490

21. isotetradecanoyl-phosphatidate cytidylyltransferase (DASYNI14), EC 2.7.7.41
   CTP + H+ + 1,2-diisotetradecanoyl-sn-glycerol 3-phosphate (12-methyl-tridecanoyl, iso-C14) => CDP-1,2-diisotetradecanoylglycerol (12-methyl-tridecanoyl, iso-C14) + Diphosphate  (cytosol)
   Genes: W7Y_RS03845

22. isotetradecanoyl-CDPdiacylglycerolsn-glycerol-3-phosphate 3-phosphatidyltransferase (PGSAI14), EC 2.7.8.5
   CDP-1,2-diisotetradecanoylglycerol (12-methyl-tridecanoyl, iso-C14) + Glycerol 3-phosphate => CMP + H+ + Phosphatidylglycerophosphate (12-methyltridecanoyl, iso-C14)  (cytosol)
   Genes: W7Y_RS03925 or WP_004217950.1 or W7Y_RS05540 or W7Y_RS04080 or WP_012619879.1

23. isopentadecanoyl-1-acylglycerol-3-phosphate O-acyltransferase (ACOAAGPATI15), EC 2.3.1.51
   1-isopentadecanoyl-sn-glycerol 3-phosphate (13-methyl-tetradecanoyl, iso-C15) + fa3coa,Iso-C15:0 CoA Isopentadecanoyl-CoA => CoA + H+ + 1,2-diisopentadecanoyl-sn-glycerol 3-phosphate (13-methyl-tetradecanoyl, iso-C15)  (cytosol)
   Genes: W7Y_RS05490 or WP_004268317.1 or WP_004217603.1 or W7Y_RS01225

24. isopentadecanoyl-phosphatidate cytidylyltransferase (DASYNI15), EC 2.7.7.41
   CTP + H+ + 1,2-diisopentadecanoyl-sn-glycerol 3-phosphate (13-methyl-tetradecanoyl, iso-C15) => CDP-1,2-diisopentadecanoylglycerol (13-methyl-tetradecanoyl, iso-C15) + Diphosphate  (cytosol)
   Genes: W7Y_RS03845

25. isopentadecanoyl-CDPdiacylglycerolsn-glycerol-3-phosphate 3-phosphatidyltransferase (PGSAI15), EC 2.7.8.5
   CDP-1,2-diisopentadecanoylglycerol (13-methyl-tetradecanoyl, iso-C15) + Glycerol 3-phosphate => CMP + H+ + Phosphatidylglycerophosphate (13-methyltetradecanoyl, iso-C15)  (cytosol)
   Genes: W7Y_RS04080 or W7Y_RS05540 or W7Y_RS03925 or WP_004217950.1 or WP_012619879.1

26. isohexadecanoyl-1-acylglycerol-3-phosphate O-acyltransferase (ACOAAGPATI16), EC 2.3.1.51
   1-isohexadecanoyl-sn-glycerol 3-phosphate (14-methyl-pentadecanoyl, iso-C16) + fa6coa,Iso-C16:0 CoA Isohexadecanoyl-CoA => CoA + H+ + 1,2-diisohexadecanoyl-sn-glycerol 3-phosphate (14-methyl-pentadecanoyl, iso-C16)  (cytosol)
   Genes: W7Y_RS05490 or W7Y_RS01225 or WP_004268317.1 or WP_004217603.1

27. isohexadecanoyl-phosphatidate cytidylyltransferase (DASYNI16), EC 2.7.7.41
   CTP + H+ + 1,2-diisohexadecanoyl-sn-glycerol 3-phosphate (14-methyl-pentadecanoyl, iso-C16) => CDP-1,2-diisohexadecanoylglycerol (14-methyl-pentadecanoyl, iso-C16) + Diphosphate  (cytosol)
   Genes: W7Y_RS03845

28. isohexadecanoyl-CDPdiacylglycerolsn-glycerol-3-phosphate 3-phosphatidyltransferase (PGSAI16), EC 2.7.8.5
   CDP-1,2-diisohexadecanoylglycerol (14-methyl-pentadecanoyl, iso-C16) + Glycerol 3-phosphate => CMP + H+ + Phosphatidylglycerophosphate (14-methylpentadecanoyl, iso-C16)  (cytosol)
   Genes: WP_004217950.1 or W7Y_RS03925 or W7Y_RS05540 or W7Y_RS04080 or WP_012619879.1

29. 1-tetradecanoyl-sn-glycerol 3-phosphate O-acyltransferase (n-C12:0) (AGPAT120), EC 2.3.1.51
   1-acyl-sn-glycerol 3-phosphate(2-) + Dodecanoyl-ACP (n-C12:0ACP) => acyl carrier protein + 1,2-didodecanoyl-sn-glycerol 3-phosphate  (cytosol)
   Genes: WP_004217603.1 or WP_004268317.1 or W7Y_RS01225 or W7Y_RS05490

30. CDP-diacylglycerol synthetase (n-C12:0) (DASYN120), EC 2.7.7.41
   CTP + H+ + 1,2-didodecanoyl-sn-glycerol 3-phosphate => CDP-1,2-didodecanoylglycerol + Diphosphate  (cytosol)
   Genes: W7Y_RS03845

31. Phosphatidylglycerol synthase (n-C12:0) (PGSA120), EC 2.7.8.5
   CDP-1,2-didodecanoylglycerol + Glycerol 3-phosphate => CMP + H+ + Phosphatidylglycerophosphate (didodecanoyl, n-C12:0)  (cytosol)
   Genes: WP_012619879.1 or WP_004217950.1 or W7Y_RS03925 or W7Y_RS05540 or W7Y_RS04080

32. 1-tetradecanoyl-sn-glycerol 3-phosphate O-acyltransferase (n-C14:0) (AGPAT140), EC 2.3.1.51
   1-tetradecanoyl-sn-glycerol 3-phosphate + Myristoyl-ACP (n-C14:0ACP) => acyl carrier protein + 1,2-ditetradecanoyl-sn-glycerol 3-phosphate  (cytosol)
   Genes: W7Y_RS05490 or WP_004217603.1 or WP_004268317.1 or W7Y_RS01225

33. 1-tetradec-7-enoyl-sn-glycerol 3-phosphate O-acyltransferase (n-C14:1) (AGPAT141), EC 2.3.1.51
   1-tetradec-7-enoyl-sn-glycerol 3-phosphate + cis-tetradec-7-enoyl-[acyl-carrier protein] (n-C14:1) => acyl carrier protein + 1,2-ditetradec-7-enoyl-sn-glycerol 3-phosphate  (cytosol)
   Genes: W7Y_RS05490 or W7Y_RS01225 or WP_004217603.1 or WP_004268317.1

34. CDP-diacylglycerol synthetase (n-C14:1) (DASYN141), EC 2.7.7.41
   CTP + H+ + 1,2-ditetradec-7-enoyl-sn-glycerol 3-phosphate => CDP-1,2-ditetradec-7-enoylglycerol + Diphosphate  (cytosol)
   Genes: W7Y_RS03845

35. Phosphatidylglycerol synthase (n-C14:1) (PGSA141), EC 2.7.8.5
   CDP-1,2-ditetradec-7-enoylglycerol + Glycerol 3-phosphate => CMP + H+ + Phosphatidylglycerophosphate (ditetradec-7-enoyl, n-C14:1)  (cytosol)
   Genes: WP_012619879.1 or W7Y_RS03925 or WP_004217950.1 or W7Y_RS05540 or W7Y_RS04080

36. 1-hexadecanoyl-sn-glycerol 3-phosphate O-acyltransferase (n-C16:0) (AGPAT160), EC 2.3.1.51
   1-hexadecanoyl-sn-glycerol 3-phosphate + Palmitoyl-ACP (n-C16:0ACP) => acyl carrier protein + 1,2-dihexadecanoyl-sn-glycerol 3-phosphate  (cytosol)
   Genes: W7Y_RS05490 or WP_004217603.1 or WP_004268317.1 or W7Y_RS01225

37. 1-hexadec-7-enoyl-sn-glycerol 3-phosphate O-acyltransferase (n-C16:1) (AGPAT161), EC 2.3.1.51
   1-hexadec-9-enoyl-sn-glycerol 3-phosphate + cis-hexadec-9-enoyl-[acyl-carrier protein] (n-C16:1) => acyl carrier protein + 1,2-dihexadec-9-enoyl-sn-glycerol 3-phosphate  (cytosol)
   Genes: W7Y_RS05490 or W7Y_RS01225 or WP_004217603.1 or WP_004268317.1

38. CDP-diacylglycerol synthetase (n-C16:1) (DASYN161), EC 2.7.7.41
   CTP + H+ + 1,2-dihexadec-9-enoyl-sn-glycerol 3-phosphate => CDP-1,2-dihexadec-9-enoylglycerol + Diphosphate  (cytosol)
   Genes: W7Y_RS03845

39. Phosphatidylglycerol synthase (n-C16:1) (PGSA161), EC 2.7.8.5
   CDP-1,2-dihexadec-9-enoylglycerol + Glycerol 3-phosphate => CMP + H+ + Phosphatidylglycerophosphate (dihexadec-9-enoyl, n-C16:1)  (cytosol)
   Genes: WP_012619879.1 or W7Y_RS05540 or WP_004217950.1 or W7Y_RS03925 or W7Y_RS04080

40. 1-octadecanoyl-sn-glycerol 3-phosphate O-acyltransferase (n-C18:0) (AGPAT180), EC 2.3.1.51
   1-octadecanoyl-sn-glycerol 3-phosphate + Octadecanoyl-ACP (n-C18:0ACP) => acyl carrier protein + 1,2-dioctadecanoyl-sn-glycerol 3-phosphate  (cytosol)
   Genes: W7Y_RS05490 or W7Y_RS01225 or WP_004217603.1 or WP_004268317.1

41. 1-octadec-7-enoyl-sn-glycerol 3-phosphate O-acyltransferase (n-C18:1) (AGPAT181), EC 2.3.1.51
   1-octadec-11-enoyl-sn-glycerol 3-phosphate + cis-octadec-11-enoyl-[acyl-carrier protein] (n-C18:1) => acyl carrier protein + 1,2-dioctadec-11-enoyl-sn-glycerol 3-phosphate  (cytosol)
   Genes: WP_004268317.1 or WP_004217603.1 or W7Y_RS01225 or W7Y_RS05490

42. CDP-diacylglycerol synthetase (n-C18:1) (DASYN181), EC 2.7.7.41
   CTP + H+ + 1,2-dioctadec-11-enoyl-sn-glycerol 3-phosphate => CDP-1,2-dioctadec-11-enoylglycerol + Diphosphate  (cytosol)
   Genes: W7Y_RS03845

43. Phosphatidylglycerol synthase (n-C18:1) (PGSA181), EC 2.7.8.5
   CDP-1,2-dioctadec-11-enoylglycerol + Glycerol 3-phosphate => CMP + H+ + Phosphatidylglycerophosphate (dioctadec-11-enoyl, n-C18:1)  (cytosol)
   Genes: W7Y_RS05540 or W7Y_RS03925 or WP_004217950.1 or W7Y_RS04080 or WP_012619879.1

44. N-Acyl-L-amino-acid amidohydrolase (ALAAH)
   N-Acyl-L-amino acid + H2O <=> R total + H+ + L-2-Amino acid  (cytosol)
   Genes: WP_004268418.1

45. diacylglycerol kinase (n-C12:0) (DAGK120), EC 2.7.1.107
   1,2-Diacyl-sn-glycerol (didodecanoyl, n-C12:0) + ATP => ADP + H+ + 1,2-didodecanoyl-sn-glycerol 3-phosphate  (cytosol)
   Genes: WP_004268723.1 or WP_004268646.1

46. diacylglycerol kinase (n-C14:0) (DAGK140), EC 2.7.1.107
   1,2-Diacyl-sn-glycerol (ditetradecanoyl, n-C14:0) + ATP => ADP + H+ + 1,2-ditetradecanoyl-sn-glycerol 3-phosphate  (cytosol)
   Genes: WP_004268646.1 or WP_004268723.1

47. diacylglycerol kinase (n-C14:1) (DAGK141), EC 2.7.1.107
   1,2-Diacyl-sn-glycerol (ditetradec-7-enoyl, n-C14:1) + ATP => ADP + H+ + 1,2-ditetradec-7-enoyl-sn-glycerol 3-phosphate  (cytosol)
   Genes: WP_004268646.1 or WP_004268723.1

48. diacylglycerol kinase (n-C16:0) (DAGK160), EC 2.7.1.107
   1,2-Diacyl-sn-glycerol (dihexadecanoyl, n-C16:0) + ATP => ADP + H+ + 1,2-dihexadecanoyl-sn-glycerol 3-phosphate  (cytosol)
   Genes: WP_004268723.1 or WP_004268646.1

49. diacylglycerol kinase (n-C16:1) (DAGK161), EC 2.7.1.107
   1,2-Diacyl-sn-glycerol (dihexadec-9-enoyl, n-C16:1) + ATP => ADP + H+ + 1,2-dihexadec-9-enoyl-sn-glycerol 3-phosphate  (cytosol)
   Genes: WP_004268646.1 or WP_004268723.1

50. diacylglycerol kinase (n-C18:0) (DAGK180), EC 2.7.1.107
   1,2-Diacyl-sn-glycerol (dioctadecanoyl, n-C18:0) + ATP => ADP + H+ + 1,2-dioctadecanoyl-sn-glycerol 3-phosphate  (cytosol)
   Genes: WP_004268723.1 or WP_004268646.1

51. diacylglycerol kinase (n-C18:1) (DAGK181), EC 2.7.1.107
   1,2-Diacyl-sn-glycerol (dioctadec-11-enoyl, n-C18:1) + ATP => ADP + H+ + 1,2-dioctadec-11-enoyl-sn-glycerol 3-phosphate  (cytosol)
   Genes: WP_004268646.1 or WP_004268723.1

52. Ethanolamine-Phosphate Cytidylyltransferase (EPCTX), EC 2.7.7.14
   (2-Aminoethyl)phosphonate + CTP + H+ => CMP-2-aminoethylphosphonate + Diphosphate  (cytosol)
   Genes: W7Y_RS03665

53. Glycerol 1,2-cyclic phosphate 2-glycerophosphohydrolase (GCPGPH)
   Glycerol 1,2-cyclic phosphate + H2O <=> DL-Glyceryl 1-phosphate  (cytosol)
   Genes: WP_004218504.1

54. Glycerophosphodiester Phosphodiesterase (Glycerophosphocholine) (GPDDA1), EC 3.1.4.2, 3.1.4.46
   sn-Glycero-3-phosphocholine + H2O => Choline + Glycerol 3-phosphate + H+  (cytosol)
   Genes: (W7Y_RS00990 or WP_004268887.1) or WP_004218504.1

55. Choline dehydrogenase (NADP) (CHOLDH)
   Choline + NADP+ <=> betaine aldehyde + H+ + NADPH  (cytosol)
   Genes: W7Y_RS00620 or W7Y_RS01890 or WP_014482678.1

56. anteisoheptadecanoyl-glycerol-3-phosphate O-acyltransferase (G3PATAI17), EC 2.3.1.15
   fa12coa,Anteiso-C17:0 CoA Anteisoheptadecanoyl-CoA + Glycerol 3-phosphate => 1-anteisoheptadecanoyl-sn-glycerol 3-phosphate (14-methyl-hexadecanoyl, anteiso-C17) + CoA  (cytosol)

57. anteisoheptadecanoyl-1-acylglycerol-3-phosphate O-acyltransferase (ACOAAGPATAI17), EC 2.3.1.51
   1-anteisoheptadecanoyl-sn-glycerol 3-phosphate (14-methyl-hexadecanoyl, anteiso-C17) + fa12coa,Anteiso-C17:0 CoA Anteisoheptadecanoyl-CoA => CoA + 1,2-dianteisoheptadecanoyl-sn-glycerol 3-phosphate (14-methyl-hexadecanoyl, anteiso-C17)  (cytosol)
   Genes: W7Y_RS05490 or WP_004268317.1 or WP_004217603.1 or W7Y_RS01225

58. anteisoheptadecanoyl-phosphatidate cytidylyltransferase (DASYNAI17), EC 2.7.7.41
   CTP + H+ + 1,2-dianteisoheptadecanoyl-sn-glycerol 3-phosphate (14-methyl-hexadecanoyl, anteiso-C17) => CDP-1,2-dianteisoheptadecanoylglycerol (14-methyl-hexadecanoyl, anteiso-C17) + Diphosphate  (cytosol)
   Genes: W7Y_RS03845

59. anteisoheptadecanoyl-CDPdiacylglycerolsn-glycerol-3-phosphate 3-phosphatidyltransferase (PGSAAI17), EC 2.7.8.5
   CDP-1,2-dianteisoheptadecanoylglycerol (14-methyl-hexadecanoyl, anteiso-C17) + Glycerol 3-phosphate => CMP + H+ + Phosphatidylglycerophosphate (14-methyl-hexadecanoyl, anteiso-C17)  (cytosol)
   Genes: WP_004217950.1 or W7Y_RS03925 or W7Y_RS05540 or W7Y_RS04080 or WP_012619879.1

60. anteisoheptadecanoyl-Phosphatidylglycerophosphate phosphohydrolase (PGPPAI17), EC 3.1.3.27
   H2O + Phosphatidylglycerophosphate (14-methyl-hexadecanoyl, anteiso-C17) => Phosphatidylglycerol (14-methyl-hexadecanoyl, anteiso-C17) + phosphate  (cytosol)

61. anteisoheptadecanoyl-CDPdiacylglycerol-serine O-phosphatidyltransferase (PSSAAI17), EC 2.7.8.8
   CDP-1,2-dianteisoheptadecanoylglycerol (14-methyl-hexadecanoyl, anteiso-C17) + L-serine => CMP + H+ + Phosphatidylserine (14-methyl-hexadecanoyl, anteiso-C17)  (cytosol)

62. anteisoheptadecanoyl-phosphatidylserine decarboxylase (PSDAI17), EC 4.1.1.65
   H+ + Phosphatidylserine (14-methyl-hexadecanoyl, anteiso-C17) => CO2 + Phosphatidylethanolamine (14-methyl-hexadecanoyl, anteiso-C17)  (cytosol)

63. anteisoheptadecanoyl-phosphatidic acid phosphatase (PAAI17P), EC 3.1.3.4
   H2O + 1,2-dianteisoheptadecanoyl-sn-glycerol 3-phosphate (14-methyl-hexadecanoyl, anteiso-C17) => 1,2-Dianteisoheptadecanoyl-sn-glycerol + phosphate  (cytosol)

64. anteisoheptadecanoyl-UDP-glucosyltransferase (monoglucosyl) (AIHDUDPMG)
   1,2-Dianteisoheptadecanoyl-sn-glycerol + UDPglucose <=> H+ + Monoglucosyl-1,2 dianteisoheptadecanoylglycerol + UDP  (cytosol)

65. anteisoheptadecanoyl-UDP-glucosyltransferase (diglucosyl) (AIHDUPDG)
   Monoglucosyl-1,2 dianteisoheptadecanoylglycerol + UDPglucose <=> Diglucosyl-1,2 dianteisoheptadecanoylglycerol + H+ + UDP  (cytosol)

66. anteisoheptadecanoyl-Diacylglycerol kinase (IAHDGK), EC 2.7.1.107
   1,2-Dianteisoheptadecanoyl-sn-glycerol + ATP => ADP + H+ + 1,2-dianteisoheptadecanoyl-sn-glycerol 3-phosphate (14-methyl-hexadecanoyl, anteiso-C17)  (cytosol)
   Genes: WP_004268723.1 or WP_004268646.1

67. isoheptadecanoyl-glycerol-3-phosphate O-acyltransferase (G3PATI17), EC 2.3.1.15
   Glycerol 3-phosphate + fa11coa, Iso-C17:0 CoA Isoheptadecanoyl-CoA => 1-isoheptadecanoyl-sn-glycerol 3-phosphate (15-methyl-hexadecanoyl, iso-C17) + CoA  (cytosol)

68. isoheptadecanoyl-1-acylglycerol-3-phosphate O-acyltransferase (ACOAAGPATI17), EC 2.3.1.51
   1-isoheptadecanoyl-sn-glycerol 3-phosphate (15-methyl-hexadecanoyl, iso-C17) + fa11coa, Iso-C17:0 CoA Isoheptadecanoyl-CoA => CoA + 1,2-diisoheptadecanoyl-sn-glycerol 3-phosphate (15-methyl-hexadecanoyl, iso-C17)  (cytosol)
   Genes: W7Y_RS05490 or W7Y_RS01225 or WP_004268317.1 or WP_004217603.1

69. isoheptadecanoyl-phosphatidate cytidylyltransferase (DASYNI17), EC 2.7.7.41
   CTP + H+ + 1,2-diisoheptadecanoyl-sn-glycerol 3-phosphate (15-methyl-hexadecanoyl, iso-C17) => CDP-1,2-diisoheptadecanoylglycerol (15-methyl-hexadecanoyl, iso-C17) + Diphosphate  (cytosol)
   Genes: W7Y_RS03845

70. isoheptadecanoyl-CDPdiacylglycerolsn-glycerol-3-phosphate 3-phosphatidyltransferase (PGSAI17), EC 2.7.8.5
   CDP-1,2-diisoheptadecanoylglycerol (15-methyl-hexadecanoyl, iso-C17) + Glycerol 3-phosphate => CMP + H+ + Phosphatidylglycerophosphate (15-methyl-hexadecanoyl, iso-C17)  (cytosol)
   Genes: WP_012619879.1 or W7Y_RS05540 or WP_004217950.1 or W7Y_RS03925 or W7Y_RS04080

71. isoheptadecanoyl-Phosphatidylglycerophosphate phosphohydrolase (PGPPI17), EC 3.1.3.27
   H2O + Phosphatidylglycerophosphate (15-methyl-hexadecanoyl, iso-C17) => Phosphatidylglycerol (15-methyl-hexadecanoyl, iso-C17) + phosphate  (cytosol)

72. isoheptadecanoyl-CDPdiacylglycerol-serine O-phosphatidyltransferase (PSSAI17), EC 2.7.8.8
   CDP-1,2-diisoheptadecanoylglycerol (15-methyl-hexadecanoyl, iso-C17) + L-serine => CMP + H+ + Phosphatidylserine (15-methyl-hexadecanoyl, iso-C17)  (cytosol)

73. isoheptadecanoyl-phosphatidylserine decarboxylase (PSDI17), EC 4.1.1.65
   H+ + Phosphatidylserine (15-methyl-hexadecanoyl, iso-C17) => CO2 + Phosphatidylethanolamine (15-methyl-hexadecanoyl, iso-C17)  (cytosol)

74. isoheptadecanoyl-phosphatidic acid phosphatase (PAI17P), EC 3.1.3.4
   H2O + 1,2-diisoheptadecanoyl-sn-glycerol 3-phosphate (15-methyl-hexadecanoyl, iso-C17) => 1,2-Diisoheptadecanoyl-sn-glycerol + phosphate  (cytosol)

75. isoheptadecanoyl-Diacylglycerol kinase (IHDGK), EC 2.7.1.107
   1,2-Diisoheptadecanoyl-sn-glycerol + ATP => ADP + H+ + 1,2-diisoheptadecanoyl-sn-glycerol 3-phosphate (15-methyl-hexadecanoyl, iso-C17)  (cytosol)
   Genes: WP_004268723.1 or WP_004268646.1

76. glycerol-3-phosphate cytidylyltransferase (G3PCT), EC 2.7.7.39
   CTP + Glycerol 3-phosphate + H+ => CDPglycerol + Diphosphate  (cytosol)

77. Glycerol-3-Phosphate Dehydrogenase (NAD) (G3PD1), EC 1.1.1.94
   Glycerol 3-phosphate + NAD+ <=> Dihydroxyacetone phosphate + H+ + NADH  (cytosol)
   Genes: W7Y_RS01230 or W7Y_RS01230

78. Acyl-CoA:glycerone-phosphate O-acyltransferase (GPOAT)
   Acyl coenzyme A + Dihydroxyacetone phosphate <=> 1-acylglycerone 3-phosphate(2-) + CoA + H+  (cytosol)
   Genes: WP_004219169.1 or W7Y_RS07125

79. glycerol-3-phosphate dehydrogenase (NADP) (G3PD2), EC 1.1.1.94
   Glycerol 3-phosphate + NADP+ => Dihydroxyacetone phosphate + H+ + NADPH  (cytosol)
   Genes: W7Y_RS01230 or W7Y_RS01230

80. glycerol-3-phosphate dehydrogenase (ubiquinone-8) (G3PD5), EC 1.1.99.5
   Glycerol 3-phosphate + Ubiquinone-8 => Dihydroxyacetone phosphate + Ubiquinol-8  (cytosol)
   Genes: WP_004268319.1

81. glycerol 3 phosphate dehydrogenase FAD irreversible (G3PD8i)
   FAD + Glycerol 3-phosphate => Dihydroxyacetone phosphate + FADH2  (cytosol)
   Genes: WP_004268319.1

82. Glycerophosphodiester glycerophosphohydrolase (GPDGPH)
   Glycerophosphodiester + H2O <=> Glycerol 3-phosphate + H+ + alcohol  (cytosol)
   Genes: WP_004218504.1

83. anteisopentadecanoyl-Diacylglycerol kinase (IAPDGK), EC 2.7.1.107
   1,2-Dianteisopentadecanoyl-sn-glycerol + ATP => ADP + H+ + 1,2-dianteisopentadecanoyl-sn-glycerol 3-phosphate (12-methyl-tetradecanoyl, anteiso-C15)  (cytosol)
   Genes: WP_004268723.1 or WP_004268646.1

84. isohexadecanoyl-Diacylglycerol kinase (IHXDGK), EC 2.7.1.107
   1,2-Diisohexadecanoyl-sn-glycerol + ATP => ADP + H+ + 1,2-diisohexadecanoyl-sn-glycerol 3-phosphate (14-methyl-pentadecanoyl, iso-C16)  (cytosol)
   Genes: WP_004268646.1 or WP_004268723.1

85. isopentadecanoyl-Diacylglycerol kinase (IPDGK), EC 2.7.1.107
   1,2-Diisopentadecanoyl-sn-glycerol + ATP => ADP + H+ + 1,2-diisopentadecanoyl-sn-glycerol 3-phosphate (13-methyl-tetradecanoyl, iso-C15)  (cytosol)
   Genes: WP_004268723.1 or WP_004268646.1

86. isotetradecanoyl-Diacylglycerol kinase (ITDGK), EC 2.7.1.107
   1,2-Diisotetradecanoyl-sn-glycerol + ATP => ADP + H+ + 1,2-diisotetradecanoyl-sn-glycerol 3-phosphate (12-methyl-tridecanoyl, iso-C14)  (cytosol)
   Genes: WP_004268646.1 or WP_004268723.1

87. Lysolecithin 2,3-acylmutase (LPCHOL23AM)
   2-Acyl-Sn-Glycero-3-Phosphocholine <=> lysophosphatidylcholine  (cytosol)
   Genes: W7Y_RS06585 or WP_004269221.1

88. Lysophospholipase L1 (2-acylglycerophosphotidate, n-C12:0) (LPLIPAL1A120), EC 3.1.1.5
   1-acyl-sn-glycerol 3-phosphate(2-) + H2O => laurate + Glycerol 3-phosphate + H+  (cytosol)
   Genes: WP_004218381.1 or W7Y_RS00460

89. Lysophospholipase L1 (2-acylglycerophosphotidate, n-C14:0) (LPLIPAL1A140), EC 3.1.1.5
   1-tetradecanoyl-sn-glycerol 3-phosphate + H2O => Glycerol 3-phosphate + H+ + tetradecanoate (n-C14:0)  (cytosol)
   Genes: WP_004218381.1 or W7Y_RS00460

90. Lysophospholipase L1 (2-acylglycerophosphotidate, n-C14:1) (LPLIPAL1A141), EC 3.1.1.5
   1-tetradec-7-enoyl-sn-glycerol 3-phosphate + H2O => Glycerol 3-phosphate + H+ + tetradecenoate (n-C14:1)  (cytosol)
   Genes: WP_004218381.1 or W7Y_RS00460

91. Lysophospholipase L1 (2-acylglycerophosphotidate, n-C16:0) (LPLIPAL1A160), EC 3.1.1.5
   1-hexadecanoyl-sn-glycerol 3-phosphate + H2O => Glycerol 3-phosphate + H+ + Hexadecanoate (n-C16:0)  (cytosol)
   Genes: WP_004218381.1 or W7Y_RS00460

92. Lysophospholipase L1 (2-acylglycerophosphotidate, n-C16:1) (LPLIPAL1A161), EC 3.1.1.5
   1-hexadec-9-enoyl-sn-glycerol 3-phosphate + H2O => Glycerol 3-phosphate + H+ + Hexadecenoate (n-C16:1)  (cytosol)
   Genes: WP_004218381.1 or W7Y_RS00460

93. Lysophospholipase L1 (2-acylglycerophosphotidate, n-C18:0) (LPLIPAL1A180), EC 3.1.1.5
   1-octadecanoyl-sn-glycerol 3-phosphate + H2O => Glycerol 3-phosphate + H+ + octadecanoate (n-C18:0)  (cytosol)
   Genes: WP_004218381.1 or W7Y_RS00460

94. Lysophospholipase L1 (2-acylglycerophosphotidate, n-C18:1) (LPLIPAL1A181), EC 3.1.1.5
   1-octadec-11-enoyl-sn-glycerol 3-phosphate + H2O => Glycerol 3-phosphate + H+ + octadecenoate (n-C18:1)  (cytosol)
   Genes: WP_004218381.1 or W7Y_RS00460

95. Lysophospholipase L1 (2-acylglycerophosphoethanolamine, n-C12:0) (LPLIPAL1E120), EC 3.1.1.5
   1-Acyl-sn-glycero-3-phosphoethanolamine (n-C12:0) + H2O => laurate + sn-Glycero-3-phosphoethanolamine + H+  (cytosol)
   Genes: WP_004218381.1 or W7Y_RS00460

96. Glycerophosphodiester phosphodiesterase (Glycerophosphoethanolamine) (GPDDA2), EC 3.1.4.46
   sn-Glycero-3-phosphoethanolamine + H2O => Ethanolamine + Glycerol 3-phosphate + H+  (cytosol)
   Genes: (WP_004268887.1 or W7Y_RS00990) or WP_004218504.1

97. Lysophospholipase L1 (2-acylglycerophosphoethanolamine, n-C14:0) (LPLIPAL1E140), EC 3.1.1.5
   1-Acyl-sn-glycero-3-phosphoethanolamine (n-C14:0) + H2O => sn-Glycero-3-phosphoethanolamine + H+ + tetradecanoate (n-C14:0)  (cytosol)
   Genes: WP_004218381.1 or W7Y_RS00460

98. Lysophospholipase L1 (2-acylglycerophosphoethanolamine, n-C14:1) (LPLIPAL1E141), EC 3.1.1.5
   1-Acyl-sn-glycero-3-phosphoethanolamine (n-C14:1) + H2O => sn-Glycero-3-phosphoethanolamine + H+ + tetradecenoate (n-C14:1)  (cytosol)
   Genes: WP_004218381.1 or W7Y_RS00460

99. Lysophospholipase L1 (2-acylglycerophosphoethanolamine, n-C16:0) (LPLIPAL1E160), EC 3.1.1.5
   1-Acyl-sn-glycero-3-phosphoethanolamine (n-C16:0) + H2O => sn-Glycero-3-phosphoethanolamine + H+ + Hexadecanoate (n-C16:0)  (cytosol)
   Genes: WP_004218381.1 or W7Y_RS00460

100. Lysophospholipase L1 (2-acylglycerophosphoethanolamine, n-C16:1) (LPLIPAL1E161), EC 3.1.1.5
   1-Acyl-sn-glycero-3-phosphoethanolamine (n-C16:1) + H2O => sn-Glycero-3-phosphoethanolamine + H+ + Hexadecenoate (n-C16:1)  (cytosol)
   Genes: WP_004218381.1 or W7Y_RS00460

101. Lysophospholipase L1 (2-acylglycerophosphoethanolamine, n-C18:0) (LPLIPAL1E180), EC 3.1.1.5
   1-Acyl-sn-glycero-3-phosphoethanolamine (n-C18:0) + H2O => sn-Glycero-3-phosphoethanolamine + H+ + octadecanoate (n-C18:0)  (cytosol)
   Genes: WP_004218381.1 or W7Y_RS00460

102. Lysophospholipase L1 (2-acylglycerophosphoethanolamine, n-C18:1) (LPLIPAL1E181), EC 3.1.1.5
   1-Acyl-sn-glycero-3-phosphoethanolamine (n-C18:1) + H2O => sn-Glycero-3-phosphoethanolamine + H+ + octadecenoate (n-C18:1)  (cytosol)
   Genes: WP_004218381.1 or W7Y_RS00460

103. Lysophospholipase L1 (2-acylglycerophosphoglycerol, n-C12:0) (LPLIPAL1G120), EC 3.1.1.5
   1-Acyl-sn-glycero-3-phosphoglycerol (n-C12:0) + H2O => laurate + Glycerophosphoglycerol + H+  (cytosol)
   Genes: WP_004218381.1 or W7Y_RS00460

104. Glycerophosphodiester phosphodiesterase (Glycerophosphoglycerol) (GPDDA4), EC 3.1.4.46
   Glycerophosphoglycerol + H2O => Glycerol 3-phosphate + Glycerol + H+  (cytosol)
   Genes: W7Y_RS00990 or WP_004268887.1

105. Lysophospholipase L1 (2-acylglycerophosphoglycerol, n-C14:0) (LPLIPAL1G140), EC 3.1.1.5
   1-Acyl-sn-glycero-3-phosphoglycerol (n-C14:0) + H2O => Glycerophosphoglycerol + H+ + tetradecanoate (n-C14:0)  (cytosol)
   Genes: WP_004218381.1 or W7Y_RS00460

106. Lysophospholipase L1 (2-acylglycerophosphoglycerol, n-C14:1) (LPLIPAL1G141), EC 3.1.1.5
   1-Acyl-sn-glycero-3-phosphoglycerol (n-C14:1) + H2O => Glycerophosphoglycerol + H+ + tetradecenoate (n-C14:1)  (cytosol)
   Genes: WP_004218381.1 or W7Y_RS00460

107. Lysophospholipase L1 (2-acylglycerophosphoglycerol, n-C16:0) (LPLIPAL1G160), EC 3.1.1.5
   1-Acyl-sn-glycero-3-phosphoglycerol (n-C16:0) + H2O => Glycerophosphoglycerol + H+ + Hexadecanoate (n-C16:0)  (cytosol)
   Genes: WP_004218381.1 or W7Y_RS00460

108. Lysophospholipase L1 (2-acylglycerophosphoglycerol, n-C16:1) (LPLIPAL1G161), EC 3.1.1.5
   1-Acyl-sn-glycero-3-phosphoglycerol (n-C16:1) + H2O => Glycerophosphoglycerol + H+ + Hexadecenoate (n-C16:1)  (cytosol)
   Genes: WP_004218381.1 or W7Y_RS00460

109. Lysophospholipase L1 (2-acylglycerophosphoglycerol, n-C18:0) (LPLIPAL1G180), EC 3.1.1.5
   1-Acyl-sn-glycero-3-phosphoglycerol (n-C18:0) + H2O => Glycerophosphoglycerol + H+ + octadecanoate (n-C18:0)  (cytosol)
   Genes: WP_004218381.1 or W7Y_RS00460

110. Lysophospholipase L1 (2-acylglycerophosphoglycerol, n-C18:1) (LPLIPAL1G181), EC 3.1.1.5
   1-Acyl-sn-glycero-3-phosphoglycerol (n-C18:1) + H2O => Glycerophosphoglycerol + H+ + octadecenoate (n-C18:1)  (cytosol)
   Genes: WP_004218381.1 or W7Y_RS00460

111. Lysophospholipase L2 (2-acylglycerophosphotidate, n-C12:0) (LPLIPAL2A120), EC 3.1.1.5
   2-dodecanoyl-sn-glycerol 3-phosphate + H2O => laurate + Glycerol 3-phosphate + 2 H+  (cytosol)
   Genes: WP_004218381.1 or W7Y_RS00460

112. Lysophospholipase L2 (2-acylglycerophosphotidate, n-C14:0) (LPLIPAL2A140), EC 3.1.1.5
   2-tetradecanoyl-sn-glycerol 3-phosphate + H2O => Glycerol 3-phosphate + 2 H+ + tetradecanoate (n-C14:0)  (cytosol)
   Genes: WP_004218381.1 or W7Y_RS00460

113. Lysophospholipase L2 (2-acylglycerophosphotidate, n-C14:1) (LPLIPAL2A141), EC 3.1.1.5
   2-tetradec-7-enoyl-sn-glycerol 3-phosphate + H2O => Glycerol 3-phosphate + 2 H+ + tetradecenoate (n-C14:1)  (cytosol)
   Genes: WP_004218381.1 or W7Y_RS00460

114. Lysophospholipase L2 (2-acylglycerophosphotidate, n-C16:0) (LPLIPAL2A160), EC 3.1.1.5
   2-hexadecanoyl-sn-glycerol 3-phosphate + H2O => Glycerol 3-phosphate + 2 H+ + Hexadecanoate (n-C16:0)  (cytosol)
   Genes: WP_004218381.1 or W7Y_RS00460

115. Lysophospholipase L2 (2-acylglycerophosphotidate, n-C16:1) (LPLIPAL2A161), EC 3.1.1.5
   2-hexadec-9-enoyl-sn-glycerol 3-phosphate + H2O => Glycerol 3-phosphate + 2 H+ + Hexadecenoate (n-C16:1)  (cytosol)
   Genes: WP_004218381.1 or W7Y_RS00460

116. Lysophospholipase L2 (2-acylglycerophosphotidate, n-C18:0) (LPLIPAL2A180), EC 3.1.1.5
   2-octadecanoyl-sn-glycerol 3-phosphate + H2O => Glycerol 3-phosphate + 2 H+ + octadecanoate (n-C18:0)  (cytosol)
   Genes: WP_004218381.1 or W7Y_RS00460

117. Lysophospholipase L2 (2-acylglycerophosphotidate, n-C18:1) (LPLIPAL2A181), EC 3.1.1.5
   2-octadec-11-enoyl-sn-glycerol 3-phosphate + H2O => Glycerol 3-phosphate + 2 H+ + octadecenoate (n-C18:1)  (cytosol)
   Genes: WP_004218381.1 or W7Y_RS00460

118. Lysophospholipase L2 (2-acylglycerophosphoethanolamine, n-C12:0) (LPLIPAL2E120), EC 3.1.1.5
   2-Acyl-sn-glycero-3-phosphoethanolamine (n-C12:0) + H2O => laurate + sn-Glycero-3-phosphoethanolamine + H+  (cytosol)
   Genes: WP_004218381.1 or W7Y_RS00460

119. Lysophospholipase L2 (2-acylglycerophosphoethanolamine, n-C14:0) (LPLIPAL2E140), EC 3.1.1.5
   2-Acyl-sn-glycero-3-phosphoethanolamine (n-C14:0) + H2O => sn-Glycero-3-phosphoethanolamine + H+ + tetradecanoate (n-C14:0)  (cytosol)
   Genes: WP_004218381.1 or W7Y_RS00460

120. Lysophospholipase L2 (2-acylglycerophosphoethanolamine, n-C14:1) (LPLIPAL2E141), EC 3.1.1.5
   2-Acyl-sn-glycero-3-phosphoethanolamine (n-C14:1) + H2O => sn-Glycero-3-phosphoethanolamine + H+ + tetradecenoate (n-C14:1)  (cytosol)
   Genes: WP_004218381.1 or W7Y_RS00460

121. Lysophospholipase L2 (2-acylglycerophosphoethanolamine, n-C16:0) (LPLIPAL2E160), EC 3.1.1.5
   2-Acyl-sn-glycero-3-phosphoethanolamine (n-C16:0) + H2O => sn-Glycero-3-phosphoethanolamine + H+ + Hexadecanoate (n-C16:0)  (cytosol)
   Genes: WP_004218381.1 or W7Y_RS00460

122. Lysophospholipase L2 (2-acylglycerophosphoethanolamine, n-C16:1) (LPLIPAL2E161), EC 3.1.1.5
   2-Acyl-sn-glycero-3-phosphoethanolamine (n-C16:1) + H2O => sn-Glycero-3-phosphoethanolamine + H+ + Hexadecenoate (n-C16:1)  (cytosol)
   Genes: WP_004218381.1 or W7Y_RS00460

123. Lysophospholipase L2 (2-acylglycerophosphoethanolamine, n-C18:0) (LPLIPAL2E180), EC 3.1.1.5
   2-Acyl-sn-glycero-3-phosphoethanolamine (n-C18:0) + H2O => sn-Glycero-3-phosphoethanolamine + H+ + octadecanoate (n-C18:0)  (cytosol)
   Genes: WP_004218381.1 or W7Y_RS00460

124. Lysophospholipase L2 (2-acylglycerophosphoethanolamine, n-C18:1) (LPLIPAL2E181), EC 3.1.1.5
   2-Acyl-sn-glycero-3-phosphoethanolamine (n-C18:1) + H2O => sn-Glycero-3-phosphoethanolamine + H+ + octadecenoate (n-C18:1)  (cytosol)
   Genes: WP_004218381.1 or W7Y_RS00460

125. Lysophospholipase L2 (2-acylglycerophosphoglycerol, n-C12:0) (LPLIPAL2G120), EC 3.1.1.5
   2-Acyl-sn-glycero-3-phosphoglycerol (n-C12:0) + H2O => laurate + Glycerophosphoglycerol + H+  (cytosol)
   Genes: WP_004218381.1 or W7Y_RS00460

126. Lysophospholipase L2 (2-acylglycerophosphoglycerol, n-C14:0) (LPLIPAL2G140), EC 3.1.1.5
   2-Acyl-sn-glycero-3-phosphoglycerol (n-C14:0) + H2O => Glycerophosphoglycerol + H+ + tetradecanoate (n-C14:0)  (cytosol)
   Genes: WP_004218381.1 or W7Y_RS00460

127. Lysophospholipase L2 (2-acylglycerophosphoglycerol, n-C14:1) (LPLIPAL2G141), EC 3.1.1.5
   2-Acyl-sn-glycero-3-phosphoglycerol (n-C14:1) + H2O => Glycerophosphoglycerol + H+ + tetradecenoate (n-C14:1)  (cytosol)
   Genes: WP_004218381.1 or W7Y_RS00460

128. Lysophospholipase L2 (2-acylglycerophosphoglycerol, n-C16:0) (LPLIPAL2G160), EC 3.1.1.5
   2-Acyl-sn-glycero-3-phosphoglycerol (n-C16:0) + H2O => Glycerophosphoglycerol + H+ + Hexadecanoate (n-C16:0)  (cytosol)
   Genes: WP_004218381.1 or W7Y_RS00460

129. Lysophospholipase L2 (2-acylglycerophosphoglycerol, n-C16:1) (LPLIPAL2G161), EC 3.1.1.5
   2-Acyl-sn-glycero-3-phosphoglycerol (n-C16:1) + H2O => Glycerophosphoglycerol + H+ + Hexadecenoate (n-C16:1)  (cytosol)
   Genes: WP_004218381.1 or W7Y_RS00460

130. Lysophospholipase L2 (2-acylglycerophosphoglycerol, n-C18:0) (LPLIPAL2G180), EC 3.1.1.5
   2-Acyl-sn-glycero-3-phosphoglycerol (n-C18:0) + H2O => Glycerophosphoglycerol + H+ + octadecanoate (n-C18:0)  (cytosol)
   Genes: WP_004218381.1 or W7Y_RS00460

131. Lysophospholipase L2 (2-acylglycerophosphoglycerol, n-C18:1) (LPLIPAL2G181), EC 3.1.1.5
   2-Acyl-sn-glycero-3-phosphoglycerol (n-C18:1) + H2O => Glycerophosphoglycerol + H+ + octadecenoate (n-C18:1)  (cytosol)
   Genes: WP_004218381.1 or W7Y_RS00460

132. CTP:N-methylethanolamine-phosphate cytidylyltransferase (MEAPCT)
   N-methylethanolaminium phosphate(1-) + CTP + H+ <=> CDP-N-methylethanolamine + Diphosphate  (cytosol)
   Genes: W7Y_RS01665 or WP_004268485.1

133. Phosphoethanolamine Cytidyltransferase (PETHCT), EC 2.7.7.14
   CTP + O-phosphonatoethanaminium(1-) + H+ => CDP-ethanolamine(1-) + Diphosphate  (cytosol)
   Genes: W7Y_RS03665

134. Alkyl Acylglycerol Phosphoethanolamine Transferase (AGLPET)
   1-alkyl 2-acylglycerol + CDP-ethanolamine(1-) + H+ => 1-alkyl 2-acylglycerol 3-phosphoethanolamine + CMP + H2O  (cytosol)
   Genes: WP_004218646.1 or W7Y_RS05970